Roseibacterium-elongatum (paromita98/RECONSTRUCTION-OF-GENOME-SCALE-METABOLIC-MODEL): hydrogen production VI
Organism: Roseicyclus elongatus
7 reactions and 4 genes.

reaction | equation | compartment | EC | gene rule | PMID
rxn15962_c0: carbon monoxide dehydrogenase/acetyl-CoA synthase (CODH/ACS) | H+ + Acetyl-CoA + H4MPT -> CoA + CO + 5-Methyl-H4MPT | cytosol | 1.2.7.4 | - | - Closed in the default model.
rxn07189_c0: carbon-monoxide,water:ferredoxin oxidoreductase | H2O + 2 Oxidizedferredoxin + CO <-> 3 H+ + CO2 + 2 Reducedferredoxin | cytosol | 1.2.7.4 | - | -
rxn05759_c0: hydrogen:ferredoxin oxidoreductase | 2 H+ + 2 Reducedferredoxin -> 2 Oxidizedferredoxin + H2 | cytosol | 1.12.7.2 | (NZ_CP004372_1_161037_160063 or NZ_CP004372_1_16358_15486) and (NZ_CP004372_1_172211_171033 or NZ_CP004372_1_22483_20753) | -
rxn90057_c0: ferredoxin hydrogenase (chemiosmosis) | 4 H+ [cytosol] + 2 Reducedferredoxin [cytosol] <-> 2 Oxidizedferredoxin [cytosol] + 2 H+ [extracellular space] + H2 [cytosol] | several | 1.12.7.2 | (NZ_CP004372_1_161037_160063 or NZ_CP004372_1_16358_15486) and (NZ_CP004372_1_172211_171033 or NZ_CP004372_1_22483_20753) | -
rxn08734_c0: hydrogenase (ubiquinone-8: 2 protons) (periplasm) | 2 H+ [cytosol] + H2 [cytosol] + Ubiquinone-8 [cytosol] -> 2 H+ [extracellular space] + Ubiquinol-8 [cytosol] | several | 1.12.7.2 | (NZ_CP004372_1_161037_160063 or NZ_CP004372_1_16358_15486) and (NZ_CP004372_1_172211_171033 or NZ_CP004372_1_22483_20753) | -
rxn08735_c0: Hydrogenase (menaquinone8: 2 protons) (periplasm) | 2 H+ [cytosol] + H2 [cytosol] + Menaquinone 8 [cytosol] -> 2 H+ [extracellular space] + Menaquinol 8 [cytosol] | several | 1.12.7.2 | (NZ_CP004372_1_161037_160063 or NZ_CP004372_1_16358_15486) and (NZ_CP004372_1_172211_171033 or NZ_CP004372_1_22483_20753) | -
rxn08736_c0: Hydrogenase (Demethylmenaquinone-8: 2 protons) (periplasm) | 2 H+ [cytosol] + H2 [cytosol] + 2-Demethylmenaquinone 8 [cytosol] -> 2 H+ [extracellular space] + 2-Demethylmenaquinol 8 [cytosol] | several | 1.12.7.2 | (NZ_CP004372_1_161037_160063 or NZ_CP004372_1_16358_15486) and (NZ_CP004372_1_172211_171033 or NZ_CP004372_1_22483_20753) | -